KBase model GCF_000021925.1: Alanine, aspartate and glutamate metabolism
Organism: Desulfitobacterium hafniense DCB-2
13 reactions and 21 genes.
The model file names no subsystems; reactions are grouped by the subsystem or pathway that their identifiers have in BiGG, VMH, KEGG or MetaCyc, so a group may be only a fragment of its pathway.

1. L-Alanine:glyoxylate aminotransferase (rxn00272_c0), EC 2.6.1.44
   L-Alanine + Glyoxalate <=> Pyruvate + Glycine  (cytosol)
   Genes: DHAF_RS11830

2. L-Alanine:NAD+ oxidoreductase (deaminating) (rxn00278_c0), EC 1.4.1.1
   H2O + NAD + L-Alanine <=> NADH + NH3 + Pyruvate + H+  (cytosol)
   Genes: DHAF_RS10285

3. L-Aspartic acid:oxygen oxidoreductase (deaminating) (rxn00262_c0), EC 1.4.3.16, 1.4.3.2
   H2O + O2 + L-Aspartate => NH3 + H2O2 + Oxaloacetate  (cytosol)
   Genes: DHAF_RS00805

4. L-Aspartate:2-oxoglutarate aminotransferase (rxn00260_c0), EC 2.6.1.1
   2-Oxoglutarate + L-Aspartate <=> L-Glutamate + Oxaloacetate  (cytosol)
   Genes: DHAF_RS14715 and DHAF_RS11905 and DHAF_RS15445 and DHAF_RS11470

5. L-glutamine:D-fructose-6-phosphate isomerase (deaminating) (rxn00555_c0), EC 2.6.1.16
   L-Glutamine + D-fructose-6-phosphate <=> L-Glutamate + D-Glucosamine phosphate  (cytosol)
   Genes: DHAF_RS04210

6. L-Glutamate:ammonia ligase (ADP-forming) (rxn00187_c0), EC 6.3.1.2
   ATP + NH3 + L-Glutamate => ADP + Phosphate + L-Glutamine + H+  (cytosol)
   Genes: (DHAF_RS06650 and DHAF_RS04640) or DHAF_RS04985

7. L-Glutamate:NADP+ oxidoreductase (transaminating) (rxn00085_c0), EC 1.4.1.13
   NADP + 2 L-Glutamate <=> NADPH + 2-Oxoglutarate + L-Glutamine + H+  (cytosol)
   Genes: DHAF_RS04750 and DHAF_RS17470 and DHAF_RS04755 and DHAF_RS22800 and DHAF_RS12035

8. L-Glutamate:NADP+ oxidoreductase (deaminating) (rxn00184_c0), EC 1.4.1.3, 1.4.1.4
   H2O + NADP + L-Glutamate <=> NADPH + NH3 + 2-Oxoglutarate + H+  (cytosol)
   Genes: DHAF_RS24170

9. L-aspartate:L-glutamine amido-ligase (AMP-forming) (rxn00416_c0), EC 6.3.5.4
   H2O + ATP + L-Aspartate + L-Glutamine => PPi + AMP + L-Glutamate + 2 H+ + L-Asparagine  (cytosol)

10. L-Asparagine amidohydrolase (rxn00342_c0), EC 3.5.1.1, 3.5.1.38
   H2O + L-Asparagine => NH3 + L-Aspartate  (cytosol)
   Genes: DHAF_RS15300

11. L-Citrulline:L-aspartate ligase (AMP-forming) (rxn01434_c0), EC 6.3.4.5
   ATP + L-Aspartate + Citrulline <=> PPi + AMP + 2 H+ + L-Argininosuccinate  (cytosol)
   Genes: DHAF_RS03995

12. 2-(Nomega-L-arginino)succinate arginine-lyase (fumarate-forming) (rxn00802_c0), EC 4.3.2.1
   L-Argininosuccinate <=> L-Arginine + Fumarate  (cytosol)
   Genes: DHAF_RS04000

13. L-Aspartate ammonia-lyase (rxn00347_c0), EC 3.5.1.38, 4.3.1.1
   L-Aspartate <=> NH3 + Fumarate  (cytosol)
   Genes: DHAF_RS21750

Genes: DHAF_RS00805, DHAF_RS04000, DHAF_RS11830, DHAF_RS04210, DHAF_RS06650, DHAF_RS04640, DHAF_RS04985, DHAF_RS24170, DHAF_RS10285, DHAF_RS14715, DHAF_RS11905, DHAF_RS15445, DHAF_RS11470, DHAF_RS03995, DHAF_RS04750, DHAF_RS17470, DHAF_RS04755, DHAF_RS22800, DHAF_RS12035, DHAF_RS15300, DHAF_RS21750